One subsystem of EMBL GEMs Alcaligenes faecalis ZD02, a genome-scale metabolic model of Alcaligenes faecalis ZD02: 3 reactions and 2 genes.
The model file names no subsystems; reactions are grouped by the subsystem or pathway that their identifiers have in BiGG, VMH, KEGG or MetaCyc, so a group may be only a fragment of its pathway.

- Nicotinamide adenine dinucleotide + R Acetoin → H+ + Nicotinamide adenine dinucleotide - reduced + Diacetyl in the cytosol. Acetoin dehydrogenase (EC 1.1.1.303), encoded by UZ73_RS13835.
- Nicotinamide adenine dinucleotide phosphate + R Acetoin → H+ + Nicotinamide adenine dinucleotide phosphate - reduced + Diacetyl in the cytosol. Acetoin dehydrogenase, encoded by UZ73_RS13835.
- CO2 + H2O ⇌ H+ + Bicarbonate in the cytosol. HCO3 equilibration reaction (EC 4.2.1.1), encoded by UZ73_RS07500 (can also be spontaneous).

Genes: UZ73_RS13835, UZ73_RS07500

Subsystem: Butanoate metabolism